One subsystem of YL31 (AGStecher/OMM12-Resource), a genome-scale metabolic model of Flavonifractor plautii: 11 reactions and 4 genes.

1. Butanoyl-CoA:oxygen 2-oxidoreductase, EC 1.3.8.1
   Crotonyl-CoA + FADH2 -> H+ + FAD + Butyryl-CoA  (cytosol)
   Genes: QQR04803_1 or QQR05667_1

2. 2-Methylpropanoyl-CoA:oxygen 2,3-oxidoreductase, EC 1.3.8.1
   O2 + 2 Isobutyryl-CoA -> 2 H2O + 2 Methacrylyl-CoA  (cytosol)
   Genes: QQR04803_1 or QQR05667_1

3. 3-Hydroxypropionyl-CoA hydro-lyase, EC 4.2.1.116
   3-Hydroxypropanoyl-CoA <-> H2O + Acrylyl-CoA  (cytosol)
   Genes: QQR04801_1

4. rxn02260, EC 3.1.2.4
   H2O + 3-Hydroxypropanoyl-CoA -> 2 H+ + CoA + Hydracrylic acid  (cytosol)
   Genes: QQR04801_1

5. 3-hydroxypropanoate:NAD+ oxidoreductase, EC 1.1.1.59
   NAD + Hydracrylic acid <-> H+ + NADH + 3-Oxopropanoate  (cytosol)
   Genes: QQR04685_1

6. rxn02261, EC 3.1.2.4
   H2O + 3-Hydroxypropanoyl-CoA -> 2 H+ + CoA + Hydracrylic acid  (cytosol)
   Genes: QQR04801_1

7. (S)-2-methylbutanoyl-CoA:oxygen 2,3-oxidoreductase, EC 1.3.8.1
   O2 + 2 2-Methylbutyryl-CoA -> 2 H2O + 2 Tiglyl-CoA  (cytosol)
   Genes: QQR04803_1 or QQR05667_1

8. 3-Hydroxy-2-methylpropanoyl-CoA hydrolase, EC 3.1.2.4
   H2O + 3-Hydroxyisobutyryl-CoA -> 2 H+ + CoA + 3-Hydroxyisobutyrate  (cytosol)
   Genes: QQR04801_1

9. Hexanoyl-CoA:(acceptor) 2,3-oxidoreductase, EC 1.3.8.1
   H+ + FAD + Hexanoyl-CoA <-> FADH2 + (2E)-Hexenoyl-CoA  (cytosol)
   Genes: QQR04803_1 or QQR05667_1

10. (S)-3-Hydroxyisobutyryl-CoA hydrolase, EC 3.1.2.4
   H2O + (S)-3-Hydroxyisobutyryl-CoA -> H+ + CoA + 3-Hydroxyisobutyrate  (cytosol)
   Genes: QQR04801_1

11. 3-Hydroxy-2-methylpropanoyl-CoA hydrolase, EC 3.1.2.4
   H2O + 3-Hydroxyisobutyryl-CoA -> 2 H+ + CoA + (2R)-3-hydroxy-2-methylpropanoate  (cytosol)
   Genes: QQR04801_1

Genes: QQR04803_1, QQR05667_1, QQR04685_1, QQR04801_1

Subsystem: beta-alanine biosynthesis II